SRR9275468.asm1 (Gibbons-Lab/2021_microbiome_course_data): Glyoxylate and dicarboxylate metabolism
Organism: an organism or community that the file does not name
5 reactions and 5 genes.
The model file names no subsystems; reactions are grouped by the subsystem or pathway that their identifiers have in BiGG, VMH, KEGG or MetaCyc, so a group may be only a fragment of its pathway.

1. 2-dehydro-3-deoxy-phosphogluconate aldolase (DDPGA), EC 4.1.3.16, 4.1.3.42
   4 Hydroxy 2 oxoglutarate <=> Glyoxylate + Pyruvate  (cytosol)
   Genes: k79_225_25
   Rhea 18169, 18170; KEGG R00470; MetaNetX MNXR97219

2. Glyoxylate oxidase (GLXO1)
   Glyoxylate + H2O + NAD+ => 2 H+ + NADH + Oxalate  (cytosol)
   Genes: k79_127_13
   MetaNetX MNXR100304

3. Serine-glyoxilate aminotransferase (SPT_syn), EC 2.6.1.45
   Glyoxylate + L-Serine <=> Glycine + Hydroxypyruvate  (cytosol)
   Genes: k79_112_66
   Rhea 19125, 19126; KEGG R00588; MetaNetX MNXR104361

4. Glycolate oxidase (GLYCTO1), EC 1.1.3.15
   Glycolate + O2 => Glyoxylate + Hydrogen peroxide  (cytosol)
   Genes: k79_258_2
   Rhea 25311, 25312; KEGG R00475; MetaNetX MNXR100338

5. (3R)-3-Hydroxybutanoyl-CoA hydro-lyase (HBCHLR), EC 4.2.1.55
   (R)-3-Hydroxybutyryl-CoA <=> Crotonoyl-CoA + H2O  (cytosol)
   Genes: k79_241_65
   MetaNetX MNXR94890